Histidine metabolism in Staphylococcus aureus M0363
Subsystem of AGORA2 Staphylococcus aureus M0363, a genome-scale metabolic model of Staphylococcus aureus M0363, version 2.01. It holds 17 reactions and 16 genes.

1. ATP phosphoribosyltransferase, EC 2.4.2.17
   ATP + 5-Phospho-alpha-D-ribose 1-diphosphate -> Diphosphate + 1-(5-Phosphoribosyl)-ATP  (cytosol)
   Genes: 1158525.3.2557_2.peg

2. phosphoribosyl-ATP pyrophosphatase, EC 3.6.1.31
   Water + 1-(5-Phosphoribosyl)-ATP -> proton + Diphosphate + 1-(5-Phosphoribosyl)-AMP  (cytosol)
   Genes: 1158525.3.2549_5_4.peg

3. phosphoribosyl-AMP cyclohydrolase, EC 3.5.4.19
   Water + 1-(5-Phosphoribosyl)-AMP -> 1-(5-Phosphoribosyl)-5-[(5-phosphoribosylamino)methylideneamino]imidazole-4-carboxamide  (cytosol)
   Genes: 1158525.3.2549_5_4.peg

4. 1-(5-phosphoribosyl)-5-[(5-phosphoribosylamino)methylideneamino)imidazole-4-carboxamide isomerase, EC 5.3.1.16
   1-(5-Phosphoribosyl)-5-[(5-phosphoribosylamino)methylideneamino]imidazole-4-carboxamide <-> 5-[(5-phospho-1-deoxyribulos-1-ylamino)methylideneamino]-1-(5-phosphoribosyl)imidazole-4-carboxamide  (cytosol)
   Genes: 1158525.3.2551_6.peg

5. Imidazole-glycerol-3-phosphate synthase, EC 2.4.2.-
   L-glutamine + 5-[(5-phospho-1-deoxyribulos-1-ylamino)methylideneamino]-1-(5-phosphoribosyl)imidazole-4-carboxamide -> 5-Amino-1-(5-Phospho-D-ribosyl)imidazole-4-carboxamide + D-erythro-1-(Imidazol-4-yl)glycerol 3-phosphate + L-glutamate + proton  (cytosol)
   Genes: 1158525.3.2552_7.peg

6. imidazoleglycerol-phosphate dehydratase, EC 4.2.1.19
   D-erythro-1-(Imidazol-4-yl)glycerol 3-phosphate -> Water + 3-(Imidazol-4-yl)-2-oxopropyl phosphate  (cytosol)
   Genes: 1158525.3.2553_8.peg

7. Histidinol-phosphate aminotransferase (EC 2.6.1.9)
   2-Oxoglutarate + L-Histidinol phosphate <-> L-glutamate + 3-(Imidazol-4-yl)-2-oxopropyl phosphate  (cytosol)
   Genes: UGY_RS16875 and UGY_RS07015

8. histidinol-phosphatase, EC 3.1.3.15
   Water + L-Histidinol phosphate -> L-Histidinol + hydrogenphosphate  (cytosol)

9. histidinol dehydrogenase, EC 1.1.1.23
   Water + L-Histidinol + 2 Nicotinamide adenine dinucleotide -> 3 proton + L-histidine + 2 Nicotinamide adenine dinucleotide - reduced  (cytosol)
   Genes: 1158525.3.2555_15.peg

10. Histidase, EC 4.3.1.3
   L-histidine -> Ammonium + Urocanate  (cytosol)
   Genes: UGY_RS17090

11. Urocanase, EC 4.2.1.49
   Water + Urocanate -> 4-Imidazolone-5-propanoate  (cytosol)
   Genes: UGY_RS15180

12. Imidazolonepropionase, EC 3.5.2.7
   4-Imidazolone-5-propanoate + Water -> N-Formimidoyl-L-glutamate + proton  (cytosol)
   Genes: UGY_RS15175

13. formimidoylglutamase, EC 3.5.3.8
   N-Formimidoyl-L-glutamate + Water + proton -> Formamide + L-glutamate  (cytosol)
   Genes: UGY_RS15195

14. L-histidinol:NAD+ oxidoreductase
   L-Histidinol + Nicotinamide adenine dinucleotide <-> proton + L-Histidinal + Nicotinamide adenine dinucleotide - reduced  (cytosol)
   Genes: UGY_RS16880

15. L-histidinal:NAD+ oxidoreductase
   Water + L-Histidinal + Nicotinamide adenine dinucleotide -> 2 proton + L-histidine + Nicotinamide adenine dinucleotide - reduced  (cytosol)
   Genes: UGY_RS16880

16. Imidazole Acetaldeyde Dehydrogenase, EC 1.2.1.3
   Water + imidazole-4-acetaldehyde + Nicotinamide adenine dinucleotide -> 2 proton + imidazol-4-ylacetate + Nicotinamide adenine dinucleotide - reduced  (cytosol)
   Genes: UGY_RS13260 or UGY_RS14155

17. iad[c] amidohydrolase, EC 3.5.1.4
   Water + Indole-3-acetamide -> indole-3-acetate + Ammonium  (cytosol)
   Genes: UGY_RS13695

Genes: 1158525.3.2557_2.peg, UGY_RS15195, UGY_RS17090, 1158525.3.2555_15.peg, UGY_RS16880, UGY_RS16875, UGY_RS07015, 1158525.3.2552_7.peg, 1158525.3.2553_8.peg, UGY_RS13260, UGY_RS14155, UGY_RS13695, UGY_RS15175, 1158525.3.2549_5_4.peg, 1158525.3.2551_6.peg, UGY_RS15180